Pathway: Metabolic pathways - Leishmania infantum (part 5 of 5)
KEGG pathway lif01100
Organism: Leishmania infantum (Eukaryotes > Protists > Euglenozoa > Kinetoplasts)
Derived from the reference map by orthology, which does not show that the pathway is active here.

## Further reactions
* D-Tagatose 6-phosphate <=> D-Tagatose 1,6-bisphosphate. CTP + D-Tagatose 6-phosphate <=> CDP + D-Tagatose 1,6-bisphosphate (R03237, EC 2.7.1.11). Catalysed by 6-phosphofructokinase 1: LINJ_29_2620.
* D-Tagatose 6-phosphate <=> D-Tagatose 1,6-bisphosphate. UTP + D-Tagatose 6-phosphate <=> UDP + D-Tagatose 1,6-bisphosphate (R03238, EC 2.7.1.11). Catalysed by 6-phosphofructokinase 1: LINJ_29_2620.
* D-Tagatose 6-phosphate <=> D-Tagatose 1,6-bisphosphate. ITP + D-Tagatose 6-phosphate <=> IDP + D-Tagatose 1,6-bisphosphate (R03239, EC 2.7.1.11). Catalysed by 6-phosphofructokinase 1: LINJ_29_2620.
* D-myo-Inositol 1,4,5-trisphosphate <=> 1D-myo-Inositol 1,4-bisphosphate. D-myo-Inositol 1,4,5-trisphosphate + H2O <=> 1D-myo-Inositol 1,4-bisphosphate + Orthophosphate (R03394, EC 3.1.3.56). Catalysed by inositol polyphosphate 5-phosphatase INPP5A: LINJ_11_1010.
* myo-Inositol 4-phosphate <=> myo-Inositol. myo-Inositol 4-phosphate + H2O <=> myo-Inositol + Orthophosphate (R01186, EC 3.1.3.25). Catalysed by myo-inositol-1(or 4)-monophosphatase: LINJ_17_1510.
* 4-Aminobutyraldehyde <=> 4-Aminobutanoate. 4-Aminobutyraldehyde + NADP+ + H2O <=> 4-Aminobutanoate + NADPH + H+ (R01986, EC 1.2.1.3). Catalysed by aldehyde dehydrogenase (NAD+): ALDH2.
* 4-Aminobutyraldehyde <=> 4-Aminobutanoate. 4-Aminobutyraldehyde + NAD+ + H2O <=> 4-Aminobutanoate + NADH + H+ (R02549, EC 1.2.1.3). Catalysed by aldehyde dehydrogenase (NAD+): ALDH2.
* L-Glutamate 5-semialdehyde <=> L-Glutamate. L-Glutamate 5-semialdehyde + NAD+ + H2O <=> L-Glutamate + NADH + H+ (R00245, EC 1.2.1.88). Catalysed by 1-pyrroline-5-carboxylate dehydrogenase: LINJ_03_0190.
* alpha-D-Galactose 1-phosphate <=> UDP-alpha-D-galactose. UTP + alpha-D-Galactose 1-phosphate <=> Diphosphate + UDP-alpha-D-galactose (R00502, EC 2.7.7.64). Catalysed by UDP-sugar pyrophosphorylase: USP.
* Raffinose <=> Melibiose. Raffinose + H2O <=> Melibiose + D-Fructose (R02410, EC 3.2.1.26). Catalysed by beta-fructofuranosidase: LINJ_23_1060, LINJ_23_1070, LINJ_27_2290.
* Stachyose <=> D-Gal alpha 1->6D-Gal alpha 1->6D-Glucose. Stachyose + H2O <=> D-Gal alpha 1->6D-Gal alpha 1->6D-Glucose + D-Fructose (R03635, EC 3.2.1.26). Catalysed by beta-fructofuranosidase: LINJ_23_1060, LINJ_23_1070, LINJ_27_2290.
* 1-Alkyl-2-acylglycerol <=> 1-Alkyl-2-acylglycerophosphoethanolamine. CDP-ethanolamine + 1-Alkyl-2-acylglycerol <=> CMP + 1-Alkyl-2-acylglycerophosphoethanolamine (R06364, EC 2.7.8.1). Catalysed by ethanolaminephosphotransferase: LINJ_36_6160.
* sn-Glycerol 3-phosphate <=> Glycerone phosphate. sn-Glycerol 3-phosphate + NAD+ <=> Glycerone phosphate + NADH + H+ (R00842, EC 1.1.1.8). Catalysed by glycerol-3-phosphate dehydrogenase (NAD+): GPD (LINJ_10_0560).
* sn-Glycerol 3-phosphate <=> Glycerol. ATP + Glycerol <=> ADP + sn-Glycerol 3-phosphate (R00847, EC 2.7.1.30). Catalysed by glycerol kinase: LINJ_35_3130.
* sn-Glycerol 3-phosphate <=> Glycerone phosphate. sn-Glycerol 3-phosphate + FAD <=> Glycerone phosphate + FADH2 (R00848, EC 1.1.5.3). Catalysed by glycerol-3-phosphate dehydrogenase: LINJ_20_0500, LINJ_28_0240.
* Acylglycerone phosphate <=> O-Alkylglycerone phosphate. Acylglycerone phosphate + Long-chain alcohol <=> O-Alkylglycerone phosphate + Long-chain acid anion (R04311, EC 2.5.1.26). Catalysed by alkyldihydroxyacetonephosphate synthase: ADS1 (LINJ_30_0120).
* 2-Acetyl-1-alkyl-sn-glycero-3-phosphocholine <=> 1-Organyl-2-lyso-sn-glycero-3-phosphocholine. 2-Acetyl-1-alkyl-sn-glycero-3-phosphocholine + H2O <=> 1-Organyl-2-lyso-sn-glycero-3-phosphocholine + Acetate (R04452, EC 3.1.1.47). Catalysed by platelet-activating factor acetylhydrolase: LINJ_35_3070.
* 1,2-Diacyl-sn-glycerol <=> Phosphatidate. ATP + 1,2-Diacyl-sn-glycerol <=> ADP + Phosphatidate (R02240, EC 2.7.1.107). Catalysed by diacylglycerol kinase (ATP): LINJ_35_5060.
* 1,2-Diacyl-sn-glycerol <=> Triacylglycerol. Phospholipid + 1,2-Diacyl-sn-glycerol <=> Lysophospholipid + Triacylglycerol (R05333, EC 2.3.1.158). Catalysed by phospholipid:diacylglycerol acyltransferase: LINJ_09_1100.
* N-Acetyl-D-glucosamine 6-phosphate <=> D-Glucosamine 6-phosphate. N-Acetyl-D-glucosamine 6-phosphate + H2O <=> D-Glucosamine 6-phosphate + Acetate (R02059, EC 3.5.1.25). Catalysed by N-acetylglucosamine-6-phosphate deacetylase: LINJ_36_0040.
* 3-(Methylthio)propanoate <=> 1,2-Dihydroxy-5-(methylthio)pent-1-en-3-one. 1,2-Dihydroxy-5-(methylthio)pent-1-en-3-one + Oxygen <=> 3-(Methylthio)propanoate + Formate + CO (R07363, EC 1.13.11.53). Catalysed by 1,2-dihydroxy-3-keto-5-methylthiopentene dioxygenase: LINJ_20_0980, LINJ_34_4230.
* 1-Diphosinositol pentakisphosphate <=> 1D-myo-Inositol 1,5-bis(diphosphate) 2,3,4,6-tetrakisphosphate. ATP + 1-Diphosinositol pentakisphosphate <=> ADP + 1D-myo-Inositol 1,5-bis(diphosphate) 2,3,4,6-tetrakisphosphate (R10548, EC 2.7.4.21). Catalysed by inositol-hexakisphosphate 5-kinase: LINJ_14_0340.
* Phytic acid <=> 5-PP-InsP5. ATP + Phytic acid <=> ADP + 5-PP-InsP5 (R09087, EC 2.7.4.21). Catalysed by inositol-hexakisphosphate 5-kinase: LINJ_14_0340.
* 1-Acylglycerol <=> 1,2-Diacyl-sn-glycerol. Acyl-CoA + 1-Acylglycerol <=> CoA + 1,2-Diacyl-sn-glycerol (R03755, EC 2.3.1.22). Catalysed by 2-acylglycerol O-acyltransferase 2: LINJ_25_1690.
* 1-Acylglycerol <=> 1,2-Diacyl-sn-glycerol. 2,3-Dehydroacyl-CoA + 1-Acylglycerol <=> CoA + 1,2-Diacyl-sn-glycerol (R03756, EC 2.3.1.22). Catalysed by 2-acylglycerol O-acyltransferase 2: LINJ_25_1690.
* CDP-diacylglycerol <=> Phosphatidylglycerophosphate. CDP-diacylglycerol + sn-Glycerol 3-phosphate <=> CMP + Phosphatidylglycerophosphate (R01801, EC 2.7.8.5). Catalysed by CDP-diacylglycerol---glycerol-3-phosphate 3-phosphatidyltransferase: LINJ_07_0360.
* D-Glucose 6-phosphate <=> D-Glucose. ATP + D-Glucose <=> ADP + D-Glucose 6-phosphate (R00299, EC 2.7.1.1, 2.7.1.2). Catalysed by hexokinase: LINJ_21_0300, LINJ_21_0310; glucokinase: LINJ_36_2450.
* D-Glucose 6-phosphate <=> D-Fructose 6-phosphate (R00771, EC 5.3.1.9). Catalysed by glucose-6-phosphate isomerase: PGI.
* D-Glucose 6-phosphate <=> 1D-myo-Inositol 3-phosphate (R07324, EC 5.5.1.4). Catalysed by myo-inositol-1-phosphate synthase: INO1 (LINJ_14_1450).
* Cys-Gly <=> Glycine + L-Cysteine. Cys-Gly + H2O <=> L-Cysteine + Glycine (R00899, EC 3.4.11.1). Catalysed by leucyl aminopeptidase: LAP (LINJ_23_1120).
* R-S-Cysteinylglycine <=> S-Substituted L-cysteine. R-S-Cysteinylglycine + H2O <=> S-Substituted L-cysteine + Glycine (R04951, EC 3.4.11.1). Catalysed by leucyl aminopeptidase: LAP.
* Glutathione <=> 5-Oxoproline + Cys-Gly. Glutathione <=> Cys-Gly + 5-Oxoproline (R11861, EC 4.3.2.7). Catalysed by glutathione-specific gamma-glutamylcyclotransferase: LINJ_22_1010, LINJ_22_1020.
* Glutathione disulfide <=> Glutathione. Hydrogen peroxide + 2 Glutathione <=> Glutathione disulfide + 2 H2O (R00274, EC 1.11.1.9). Catalysed by glutathione peroxidase: LINJ_36_3160.
* Dolichyl diphosphate <=> Dolichyl phosphate. Dolichyl diphosphate + H2O <=> Dolichyl phosphate + Orthophosphate (R01004, EC 3.6.1.43). Catalysed by dolichyldiphosphatase: LINJ_30_0410.
* L-Asparagine <=> L-Aspartate. ATP + L-Aspartate + Ammonia <=> AMP + Diphosphate + L-Asparagine (R00483, EC 6.3.1.1). Catalysed by aspartate--ammonia ligase: LINJ_26_0790.
* L-Asparagine <=> L-Aspartate. L-Asparagine + H2O <=> L-Aspartate + Ammonia (R00485, EC 3.5.1.1). Catalysed by L-asparaginase: LINJ_15_0440, LINJ_36_4650.
* IDP <=> IMP. IDP + H2O <=> IMP + Orthophosphate (R00961, EC 3.6.1.6). Catalysed by ectonucleoside triphosphate diphosphohydrolase 5/6: LINJ_15_0030.
* ITP <=> IMP. ITP + H2O <=> IMP + Diphosphate (R00720, EC 3.6.1.66). Catalysed by XTP/dITP diphosphohydrolase: LINJ_36_4860.
* ITP <=> IDP. ATP + IDP <=> ADP + ITP (R00722, EC 2.7.4.6). Catalysed by nucleoside-diphosphate kinase: LINJ_32_3100, LINJ_32_3110, LINJ_35_3910.
* Ethanol <=> Acetaldehyde. Ethanol + NADP+ <=> Acetaldehyde + NADPH + H+ (R00746, EC 1.1.1.2). Catalysed by alcohol dehydrogenase (NADP+): LINJ_23_0410, LINJ_27_2360.
* Dolichyl phosphate D-mannose <=> GDP-mannose + Dolichyl phosphate. GDP-mannose + Dolichyl phosphate <=> GDP + Dolichyl phosphate D-mannose (R01009, EC 2.4.1.83). Catalysed by dolichol-phosphate mannosyltransferase: DPMS (LINJ_36_0240); dolichol phosphate-mannose biosynthesis regulatory protein: LINJ_15_0860.
* D-Ribose <=> D-Ribose 5-phosphate. ATP + D-Ribose <=> ADP + D-Ribose 5-phosphate (R01051, EC 2.7.1.15). Catalysed by ribokinase: LINJ_27_0430.
* 2-Oxosuccinamate <=> Oxaloacetate. 2-Oxosuccinamate + H2O <=> Oxaloacetate + Ammonia (R00348, EC 3.5.1.3). Catalysed by omega-amidase: LINJ_26_2290.
* D-Arabinose <=> alpha-D-Arabinopyranose 1-phosphate. ATP + D-Arabinose <=> ADP + alpha-D-Arabinopyranose 1-phosphate (R12824, EC 2.7.1.-). Catalysed by arabinokinase / fucokinase / arabinose-1-phosphate guanylyltransferase / fucose-1-phosphate guanylyltransferase: LINJ_16_0450, LINJ_16_0490.
* alpha-D-Arabinopyranose 1-phosphate <=> GDP-D-arabinopyranose. GTP + alpha-D-Arabinopyranose 1-phosphate <=> Diphosphate + GDP-D-arabinopyranose (R12825, EC 2.7.7.-). Catalysed by arabinokinase / fucokinase / arabinose-1-phosphate guanylyltransferase / fucose-1-phosphate guanylyltransferase: LINJ_16_0450, LINJ_16_0490.
* alpha-D-Xylose 1-phosphate <=> UDP-D-xylose. UTP + alpha-D-Xylose 1-phosphate <=> Diphosphate + UDP-D-xylose (R01471, EC 2.7.7.64). Catalysed by UDP-sugar pyrophosphorylase: USP.
* Deoxycytidine <=> dCMP. dCMP + H2O <=> Deoxycytidine + Orthophosphate (R01664, EC 3.1.3.89). Catalysed by 5'-deoxynucleotidase: LINJ_35_4170.
* (R)-S-Lactoylglutathione <=> (R)-Lactate. (R)-S-Lactoylglutathione + H2O <=> Glutathione + (R)-Lactate (R01736, EC 3.1.2.6). Catalysed by hydroxyacylglutathione hydrolase: LINJ.12.0200.
* Glutathionylspermidine <=> Spermidine + Glutathione. ATP + Glutathione + Spermidine <=> ADP + Orthophosphate + Glutathionylspermidine (R01917, EC 6.3.1.8, 6.3.1.9). Catalysed by trypanothione synthetase/amidase: TRYS (LINJ_27_1770); glutathionylspermidine synthase: GSP (LINJ_25_2500).
* Glutathionylspermidine <=> Spermidine + Glutathione. Glutathionylspermidine + H2O <=> Glutathione + Spermidine (R01918, EC 3.5.1.-). Catalysed by trypanothione synthetase/amidase: TRYS.
* D-Glucosamine <=> D-Glucosamine 6-phosphate. ATP + D-Glucosamine <=> ADP + D-Glucosamine 6-phosphate (R01961, EC 2.7.1.1). Catalysed by hexokinase: LINJ_21_0300, LINJ_21_0310.
* Imidazole-4-acetaldehyde <=> Imidazole-4-acetate. Imidazole-4-acetaldehyde + NAD+ + H2O <=> Imidazole-4-acetate + NADH + H+ (R04065, EC 1.2.1.3). Catalysed by aldehyde dehydrogenase (NAD+): ALDH2.
* Prostaglandin F2alpha <=> Prostaglandin H2. Prostaglandin H2 + NADPH + H+ <=> Prostaglandin F2alpha + NADP+ (R02264, EC 1.1.1.-). Catalysed by 9,11-endoperoxide prostaglandin H2 reductase: PGFS (LINJ_31_2210), LINJ_32_0470.
* Nicotinamide D-ribonucleotide <=> NAD+. ATP + Nicotinamide D-ribonucleotide <=> Diphosphate + NAD+ (R00137, EC 2.7.7.1, 2.7.7.18). Catalysed by nicotinamide mononucleotide adenylyltransferase: LINJ_17_1450.
* Deoxycytidine <=> Deoxyuridine. Deoxycytidine + H2O <=> Deoxyuridine + Ammonia (R02485, EC 3.5.4.5). Catalysed by cytidine deaminase: LINJ_17_0410.
* Deoxyuridine <=> dUMP. ATP + Deoxyuridine <=> ADP + dUMP (R02099, EC 2.7.1.21). Catalysed by thymidine kinase: LINJ_21_1450.
* Deoxyuridine <=> dUMP. dUMP + H2O <=> Deoxyuridine + Orthophosphate (R02102, EC 3.1.3.89). Catalysed by 5'-deoxynucleotidase: LINJ_35_4170.
* Cinnamoyl-CoA <=> trans-Cinnamate. ATP + trans-Cinnamate + CoA <=> AMP + Diphosphate + Cinnamoyl-CoA (R02255, EC 6.2.1.12). Catalysed by 4-coumarate--CoA ligase: LINJ_19_0940, LINJ_19_0950, LINJ_19_0960, LINJ_19_0970.
* (R)-S-Lactoylglutathione <=> Methylglyoxal. (R)-S-Lactoylglutathione <=> Glutathione + Methylglyoxal (R02530, EC 4.4.1.5). Catalysed by lactoylglutathione lyase: GLO1 (LINJ_35_3060).
* Prostaglandin E2 <=> Prostaglandin H2. Prostaglandin H2 <=> Prostaglandin E2 (R02265, EC 5.3.99.3). Catalysed by microsomal prostaglandin-E synthase 2: LINJ_14_1580.
* beta-D-Fructose 6-phosphate <=> alpha-D-Glucose 6-phosphate. alpha-D-Glucose 6-phosphate <=> beta-D-Fructose 6-phosphate (R02740, EC 5.3.1.9). Catalysed by glucose-6-phosphate isomerase: PGI.
* 2-Deoxy-D-ribose 5-phosphate <=> D-Glyceraldehyde 3-phosphate. 2-Deoxy-D-ribose 5-phosphate <=> D-Glyceraldehyde 3-phosphate + Acetaldehyde (R01066, EC 4.1.2.4). Catalysed by deoxyribose-phosphate aldolase: LINJ_06_1110.
* 2-Deoxy-D-ribose 5-phosphate <=> Deoxyribose. 2-Deoxy-D-ribose 5-phosphate + ADP <=> Deoxyribose + ATP (R02750, EC 2.7.1.15). Catalysed by ribokinase: LINJ_27_0430.
* 3-Oxoacyl-[acyl-carrier protein] <=> (3R)-3-Hydroxyacyl-[acyl-carrier protein]. (3R)-3-Hydroxyacyl-[acyl-carrier protein] + NADP+ <=> 3-Oxoacyl-[acyl-carrier protein] + NADPH + H+ (R02767, EC 1.1.1.100). Catalysed by 3-oxoacyl-[acyl-carrier protein] reductase: LINJ_27_2390.
* XTP <=> Xanthosine 5'-phosphate. XTP + H2O <=> Xanthosine 5'-phosphate + Diphosphate (R02720, EC 3.6.1.66). Catalysed by XTP/dITP diphosphohydrolase: LINJ_36_4860.
* Pantetheine <=> Pantetheine 4'-phosphate. ATP + Pantetheine <=> ADP + Pantetheine 4'-phosphate (R02971, EC 2.7.1.33). Catalysed by type II pantothenate kinase: LINJ_28_0140.
* 4-Trimethylammoniobutanal <=> 4-Trimethylammoniobutanoate. 4-Trimethylammoniobutanal + NAD+ + H2O <=> 4-Trimethylammoniobutanoate + NADH + H+ (R03283, EC 1.2.1.3). Catalysed by aldehyde dehydrogenase (NAD+): ALDH2.
* Phylloquinone <=> Vitamin K1 epoxide. Phylloquinone + Oxidized dithiothreitol + H2O <=> Vitamin K1 epoxide + Dithiothreitol (R03511, EC 1.17.4.4). Catalysed by vitamin-K-epoxide reductase (warfarin-sensitive): LINJ_27_2110.
* Carbamate <=> Carbamoyl phosphate. ATP + Carbamate <=> ADP + Carbamoyl phosphate (R01395, EC 6.3.5.5). Catalysed by carbamoyl-phosphate synthase: LINJ_16_0590.
* D-Allose 6-phosphate <=> D-Allulose 6-phosphate (R09030, EC 5.3.1.6). Catalysed by ribose 5-phosphate isomerase B: LINJ_28_2100.
* Hydrogen selenide <=> Selenophosphoric acid. ATP + Hydrogen selenide + H2O <=> AMP + Selenophosphoric acid + Orthophosphate (R03595, EC 2.7.9.3). Catalysed by selenide, water dikinase: LINJ_36_5650.
* Selenophosphoric acid <=> L-Selenocysteinyl-tRNA(Sec). O-Phosphoseryl-tRNA(Sec) + Selenophosphoric acid + H2O <=> L-Selenocysteinyl-tRNA(Sec) + 2 Orthophosphate (R08224, EC 2.9.1.2). Catalysed by O-phospho-L-seryl-tRNASec:L-selenocysteinyl-tRNA synthase: LINJ_09_1000.
* Glutaminyl-tRNA <=> L-Glutamine. ATP + L-Glutamine + tRNA(Gln) <=> AMP + Diphosphate + Glutaminyl-tRNA (R03652, EC 6.1.1.18). Catalysed by glutaminyl-tRNA synthetase: LINJ_15_1490.
* Glutathionylspermidine <=> Trypanothione. ATP + Glutathionylspermidine + Glutathione <=> ADP + Orthophosphate + Trypanothione (R03822, EC 6.3.1.9). Catalysed by trypanothione synthetase/amidase: TRYS.
* Trypanothione <=> Trypanothione disulfide. Trypanothione + NADP+ <=> Trypanothione disulfide + NADPH + H+ (R03821, EC 1.8.1.12). Catalysed by trypanothione-disulfide reductase: TRYR (LINJ_05_0350).
* Tryparedoxin <=> Tryparedoxin disulfide. Tryparedoxin + ROOH <=> Tryparedoxin disulfide + H2O + ROH (R08360, EC 1.11.1.-). Catalysed by cytosolic tryparedoxin peroxidase, trypanosomatid typical 2-Cys peroxiredoxin: TRYP (LINJ_15_1100), TRYP (LINJ_15_1120), TRYP (LINJ_15_1140); mitochondrial tryparedoxin peroxidase, trypanosomatid typical 2-Cys peroxiredoxin: LINJ_23_0050; glutathione peroxidase-type tryparedoxin peroxidase: LINJ_26_0770, LINJ_26_0780.
* Tryparedoxin <=> Tryparedoxin disulfide. 2'-Deoxyribonucleoside diphosphate + Tryparedoxin disulfide + H2O <=> Ribonucleoside diphosphate + Tryparedoxin (R08363, EC 1.17.4.1). Catalysed by ribonucleoside-diphosphate reductase subunit M1: LINJ_28_0980; ribonucleoside-diphosphate reductase subunit M2: LINJ_22_1110, LINJ_27_1970.
* 3-Hydroxyisovaleryl-CoA <=> 3-Methylcrotonyl-CoA. 3-Hydroxyisovaleryl-CoA <=> 3-Methylcrotonyl-CoA + H2O (R04137, EC 4.2.1.17). Catalysed by enoyl-CoA hydratase: LINJ_29_2420.
* 2-Acyl-1-alkyl-sn-glycero-3-phosphate <=> 1-Alkyl-2-acylglycerol. 2-Acyl-1-alkyl-sn-glycero-3-phosphate + H2O <=> 1-Alkyl-2-acylglycerol + Orthophosphate (R04162, EC 3.1.3.4). Catalysed by phospholipid phosphatase: LINJ_18_0440.
* (2S,3S)-3-Hydroxy-2-methylbutanoyl-CoA <=> 2-Methylacetoacetyl-CoA. (2S,3S)-3-Hydroxy-2-methylbutanoyl-CoA + NAD+ <=> 2-Methylacetoacetyl-CoA + NADH + H+ (R04203, EC 1.1.1.35). Catalysed by 3-hydroxyacyl-CoA dehydrogenase: LINJ_36_1200.
* (2S,3S)-3-Hydroxy-2-methylbutanoyl-CoA <=> 2-Methylbut-2-enoyl-CoA. (2S,3S)-3-Hydroxy-2-methylbutanoyl-CoA <=> 2-Methylbut-2-enoyl-CoA + H2O (R04204, EC 4.2.1.17). Catalysed by enoyl-CoA hydratase: LINJ_29_2420.
* 2-Methylbut-2-enoyl-CoA <=> (S)-2-Methylbutanoyl-CoA. (S)-2-Methylbutanoyl-CoA + Acceptor <=> 2-Methylbut-2-enoyl-CoA + Reduced acceptor (R03172, EC 1.3.8.5, 1.3.8.7). Catalysed by acyl-CoA dehydrogenase: LINJ_06_0910; short-chain 2-methylacyl-CoA dehydrogenase: LINJ_35_2780.
* 2-Aminoethylphosphonate <=> CMP-2-aminoethylphosphonate. CTP + 2-Aminoethylphosphonate <=> Diphosphate + CMP-2-aminoethylphosphonate (R04247, EC 2.7.7.14). Catalysed by ethanolamine-phosphate cytidylyltransferase: LINJ_32_0940.
* CMP-2-aminoethylphosphonate <=> Diacylglyceryl-2-aminoethylphosphonate. CMP-2-aminoethylphosphonate + 1,2-Diacyl-sn-glycerol <=> CMP + Diacylglyceryl-2-aminoethylphosphonate (R04920, EC 2.7.8.1). Catalysed by ethanolaminephosphotransferase: LINJ_36_6160.
* O-1-Alk-1-enyl-2-acyl-sn-glycero-3-phosphoethanolamine <=> 1-Alkyl-2-acylglycerophosphoethanolamine. 1-Alkyl-2-acylglycerophosphoethanolamine + 2 Ferrocytochrome b5 + Oxygen + 2 H+ <=> O-1-Alk-1-enyl-2-acyl-sn-glycero-3-phosphoethanolamine + 2 Ferricytochrome b5 + 2 H2O (R04571, EC 1.14.19.77). Catalysed by plasmanylethanolamine desaturase: LINJ_21_0500.
* O-1-Alk-1-enyl-2-acyl-sn-glycero-3-phosphoethanolamine <=> 1-Alkenyl-2-acylglycerol. O-1-Alk-1-enyl-2-acyl-sn-glycero-3-phosphoethanolamine + CMP <=> 1-Alkenyl-2-acylglycerol + CDP-ethanolamine (R07384, EC 2.7.8.1). Catalysed by ethanolaminephosphotransferase: LINJ_36_6160.
* Phosphatidylinositol-3,4,5-trisphosphate <=> 1-Phosphatidyl-D-myo-inositol 4,5-bisphosphate. ATP + 1-Phosphatidyl-D-myo-inositol 4,5-bisphosphate <=> ADP + Phosphatidylinositol-3,4,5-trisphosphate (R04545, EC 2.7.1.153). Catalysed by phosphatidylinositol-4,5-bisphosphate 3-kinase catalytic subunit alpha/beta/delta: LINJ_14_0020.
* 5-Hydroxyindoleacetaldehyde <=> 5-Hydroxyindoleacetate. 5-Hydroxyindoleacetaldehyde + NAD+ + H2O <=> 5-Hydroxyindoleacetate + H+ + NADH (R04903, EC 1.2.1.3). Catalysed by aldehyde dehydrogenase (NAD+): ALDH2.
* Se-Methyl-L-selenocysteine <=> Methaneselenol. Se-Methyl-L-selenocysteine + H2O <=> Pyruvate + Ammonia + Methaneselenol (R09366, EC 4.4.1.13). Catalysed by kynurenine---oxoglutarate transaminase / cysteine-S-conjugate beta-lyase / glutamine---phenylpyruvate transaminase: LINJ_33_1410.
* L-Selenocystathionine <=> Selenohomocysteine. L-Selenocystathionine + H2O <=> Selenohomocysteine + Ammonia + Pyruvate (R04941, EC 4.4.1.13). Catalysed by kynurenine---oxoglutarate transaminase / cysteine-S-conjugate beta-lyase / glutamine---phenylpyruvate transaminase: LINJ_33_1410; cysteine-S-conjugate beta-lyase: LINJ_14_0470, CD.
* Selenohomocysteine <=> L-Selenomethionine. Selenohomocysteine + 5-Methyltetrahydropteroyltri-L-glutamate <=> L-Selenomethionine + Tetrahydropteroyltri-L-glutamate (R09365, EC 2.1.1.13, 2.1.1.14). Catalysed by 5-methyltetrahydrofolate--homocysteine methyltransferase: LINJ_07_0240; 5-methyltetrahydropteroyltriglutamate--homocysteine methyltransferase: LINJ_31_0010.
* L-Selenomethionine <=> Selenomethionyl-tRNA(Met). ATP + L-Selenomethionine + tRNA(Met) <=> AMP + Diphosphate + Selenomethionyl-tRNA(Met) (R04773, EC 6.1.1.10). Catalysed by methionyl-tRNA synthetase: LINJ_21_0890.
* trans-3-Chloroacrylic acid <=> trans-3-Chloroallyl aldehyde. trans-3-Chloroallyl aldehyde + H2O <=> trans-3-Chloroacrylic acid + 2 H+ (R05237, EC 1.2.1.3). Catalysed by aldehyde dehydrogenase (NAD+): ALDH2.
* cis-3-Chloroacrylic acid <=> cis-3-Chloroallyl aldehyde. cis-3-Chloroallyl aldehyde + H2O <=> cis-3-Chloroacrylic acid + 2 H+ (R05238, EC 1.2.1.3). Catalysed by aldehyde dehydrogenase (NAD+): ALDH2.
* Chloroacetic acid <=> Chloroacetaldehyde. Chloroacetaldehyde + NAD+ + H2O <=> Chloroacetic acid + NADH + H+ (R05286, EC 1.2.1.3). Catalysed by aldehyde dehydrogenase (NAD+): ALDH2.
* L-Allothreonine <=> Glycine. L-Allothreonine <=> Glycine + Acetaldehyde (R06171, EC 4.1.2.48). Catalysed by threonine aldolase: LINJ_01_0500.
* 1-(1-Alkenyl)-sn-glycero-3-phosphoethanolamine <=> 1-(1-Alkenyl)-sn-glycero-3-phosphate. 1-(1-Alkenyl)-sn-glycero-3-phosphoethanolamine + H2O <=> 1-(1-Alkenyl)-sn-glycero-3-phosphate + Ethanolamine (R07388, EC 3.1.4.39). Catalysed by lysophospholipase D: LINJ_28_2250.
* (R)-Lipoate <=> Lipoyl-AMP. ATP + (R)-Lipoate <=> Diphosphate + Lipoyl-AMP (R07770, EC 6.3.1.20). Catalysed by lipoate---protein ligase: LINJ_07_1230.
* Glutathionylspermidine <=> Trypanothione. Trypanothione + H2O <=> Glutathione + Glutathionylspermidine (R08350, EC 3.5.1.-). Catalysed by trypanothione synthetase/amidase: TRYS.
* Phosphatidylinositol-3,4,5-trisphosphate <=> 1-Phosphatidyl-1D-myo-inositol 3,4-bisphosphate. Phosphatidylinositol-3,4,5-trisphosphate + H2O <=> 1-Phosphatidyl-1D-myo-inositol 3,4-bisphosphate + Orthophosphate (R09827, EC 3.1.3.36). Catalysed by inositol polyphosphate 5-phosphatase INPP5B/F: LINJ_15_1210.
* 2,3-Epoxymenaquinone <=> Menaquinone. 2,3-Epoxymenaquinone + Dithiothreitol <=> Menaquinone + Oxidized dithiothreitol + H2O (R09992, EC 1.17.4.4). Catalysed by vitamin-K-epoxide reductase (warfarin-sensitive): LINJ_27_2110.
* Very-long-chain (3R)-3-hydroxyacyl-CoA <=> Very-long-chain 3-oxoacyl-CoA. Very-long-chain (3R)-3-hydroxyacyl-CoA + NADP+ <=> Very-long-chain 3-oxoacyl-CoA + NADPH + H+ (R10826, EC 1.1.1.330). Catalysed by 17beta-estradiol 17-dehydrogenase / very-long-chain 3-oxoacyl-CoA reductase: LINJ_34_0010.
* Very-long-chain (3R)-3-hydroxyacyl-CoA <=> Very-long-chain trans-2,3-dehydroacyl-CoA. Very-long-chain (3R)-3-hydroxyacyl-CoA <=> Very-long-chain trans-2,3-dehydroacyl-CoA + H2O (R10827, EC 4.2.1.134). Catalysed by very-long-chain (3R)-3-hydroxyacyl-CoA dehydratase: LINJ_05_0280.
* (S)-2-Aminobutanoate <=> 2-Oxobutanoate. (S)-2-Aminobutanoate + 2-Oxoglutarate <=> 2-Oxobutanoate + L-Glutamate (R10991, EC 2.6.1.42). Catalysed by branched-chain amino acid aminotransferase: LINJ_27_1950.
* (S)-2-Aminobutanoate <=> gamma-L-Glutamyl-L-2-aminobutyrate. ATP + L-Glutamate + (S)-2-Aminobutanoate <=> ADP + Orthophosphate + gamma-L-Glutamyl-L-2-aminobutyrate (R10993, EC 6.3.2.2). Catalysed by glutamate---cysteine ligase catalytic subunit: GSH1.
* gamma-L-Glutamyl-L-2-aminobutyrate <=> Ophthalmate. ATP + gamma-L-Glutamyl-L-2-aminobutyrate + Glycine <=> ADP + Orthophosphate + Ophthalmate (R10994, EC 6.3.2.3). Catalysed by glutathione synthase: LINJ_14_0970.
* (R)-Lipoate <=> Enzyme N6-(lipoyl)lysine. ATP + (R)-Lipoate + [Lipoyl-carrier protein]-L-lysine <=> Protein N6-(lipoyl)lysine + AMP + Diphosphate (R11143, EC 6.3.1.20). Catalysed by lipoate---protein ligase: LINJ_07_1230.
* (R)-Lipoate <=> Lipoylprotein. ATP + (R)-Lipoate + Glycine cleavage system H <=> Lipoylprotein + AMP + Diphosphate (R12433, EC 6.3.1.20). Catalysed by lipoate---protein ligase: LINJ_07_1230.
* Dihydrolipoate <=> Dihydrolipoyl-AMP. ATP + Dihydrolipoate <=> Dihydrolipoyl-AMP + Diphosphate (R12434). Catalysed by lipoate---protein ligase: LINJ_07_1230.
* Acyl-[acyl-carrier protein] + Malonyl-[acyl-carrier protein] <=> 3-Oxoacyl-[acyl-carrier protein] + CO2 + Acyl-carrier protein (R02768, EC 2.3.1.179). Catalysed by 3-oxoacyl-[acyl-carrier-protein] synthase II: LINJ_33_2860.

## Other genes on the map
* LINJ_35_1540: putative reiske iron-sulfur protein precursor [K00411; EC 7.1.1.8]
* LINJ_07_0210: putative cytochrome c1, heme protein, mitochondrial precursor [K00413]
* LINJ_31_2650: ubiquinol-cytochrome-c reductase-like protein [K00416]
* LINJ_35_0100: conserved hypothetical protein [K00417]
* LINJ_14_0520: putative stearic acid desaturase [K00507; EC 1.14.19.1]
* LINJ_24_2340: putative fatty-acid desaturase [K00507; EC 1.14.19.1]
* H1A-1 (LINJ_18_1490): putative P-type H+-ATPase [K01535; EC 7.1.2.1]
* H1A-1 (LINJ_18_1500): putative P-type H+-ATPase [K01535; EC 7.1.2.1]
* H1A-2 (LINJ_18_1510): putative P-type H+-ATPase [K01535; EC 7.1.2.1]
* LINJ_21_0820: putative ATPase subunit 9 [K02128]
* LINJ_24_0640: putative ATPase subunit 9 [K02128]
* LINJ_05_0500: ATPase alpha subunit [K02132]
* LINJ_05_0510: ATPase alpha subunit [K02132]
* LINJ_25_1210: putative ATPase beta subunit [K02133; EC 7.1.2.2]
* LINJ_30_3660: putative ATP synthase, epsilon chain [K02134]
* LINJ_21_2140: putative ATP synthase F1 subunit gamma protein [K02136]
* LINJ_21_1590: putative ATP synthase [K02144]
* LINJ_34_3460: putative vacuolar ATP synthase catalytic subunit A [K02145; EC 7.1.2.2]
* LINJ_05_1140: vacuolar ATPase subunit-like protein [K02146]
* LINJ_28_2610: putative vacuolar ATP synthase subunit B [K02147]
* LINJ_18_0560: putative vacuolar ATP synthase subunit C [K02148]
* LINJ_35_0710: putative vacuolar ATP synthase subunit D [K02149]
* LINJ_36_3250: putative ATP synthase [K02150]
* LINJ.12.0480: putative vacuolar ATP synthase subunit [K02151]
* LINJ_23_0380: putative (H+)-ATPase G subunit [K02152]
* LINJ_28_0680: conserved hypothetical protein [K02153]
* LINJ_23_1910: putative vacuolar proton translocating ATPase subunit A [K02154]
* LINJ_32_0970: putative vacuolar proton-ATPase-like protein [K02154]
* LINJ_21_2160: putative vacuolar ATP synthase [K02155]
* LINJ_21_2170: putative vacuolar ATP synthase [K02155]
* LINJ_23_0150: putative vacuolar type h+ ATPase subunit [K02155]
* LINJ_28_1260: putative vacuolar type h+ ATPase subunit [K02155]
* LINJ_03_0090: putative cytochrome c oxidase assembly protein [K02258]
* LINJ_03_0720: putative cytochrome c oxidase copper chaperone [K02260]
* COX6 (LINJ_21_2080): putative cytochrome c oxidase subunit VI [K02267]
* LINJ_32_3460: putative glucosamine-6-phosphate isomerase [K02564; EC 3.5.99.6]
* LINJ_30_3720: putative V-type ATPase, C subunit [K03661]
* LINJ_36_5620: putative NADH dehydrogenase [K03885; EC 1.6.5.9]
* LINJ_35_2010: conserved hypothetical protein [K03953]
* ACP (LINJ_27_0300): putative acyl carrier protein [K03955]
* GPI8 (LINJ_18_0360): putative GPI-anchor transamidase subunit 8 (GPI8) [K05290]
* LINJ_16_1380: putative cytochrome c [K08738]
* LINJ_16_1390: putative cytochrome c [K08738]
* LINJ_33_3420: delta-12 fatty acid desaturase [K10256; EC 1.14.19.6, 1.14.19.22]
* LINJ_19_1320: putative glycerol uptake protein [K25162]
* LINJ_19_1350: putative glycerol uptake protein [K25162]
* LINJ_19_1360: putative glycerol uptake protein [K25162]
* LINJ_19_1370: conserved hypothetical protein [K25162]

## Modules complete in this genome
* Cysteine biosynthesis, serine => cysteine (M00021)
* Methionine degradation (M00035)
* Adenine ribonucleotide biosynthesis, IMP => ADP,ATP (M00049)
* Guanine ribonucleotide biosynthesis, IMP => GDP,GTP (M00050)
* Pyrimidine ribonucleotide biosynthesis, UMP => UDP/UTP,CDP/CTP (M00052)
* Polyamine biosynthesis, arginine => ornithine => putrescine (M00134)
* Deoxyribonucleotide biosynthesis, ADP/GDP/CDP/UDP => dATP/dGTP/dCTP/dUTP (M00053)
* Methionine salvage pathway (M00034)
* beta-Oxidation, acyl-CoA synthesis (M00086)
* C1-unit interconversion, eukaryotes (M00141)
* Citrate cycle, first carbon oxidation, oxaloacetate => 2-oxoglutarate (M00010)
* Glycolysis, core module involving three-carbon compounds (M00002)
* Gluconeogenesis, oxaloacetate => fructose-6P (M00003)
* Pentose phosphate pathway (Pentose phosphate cycle) (M00004)
* PRPP biosynthesis, ribose-5P => PRPP (M00005)
* Pentose phosphate pathway, oxidative phase, glucose-6P => ribulose-5P (M00006)
* Glycolysis (Embden-Meyerhof pathway), glucose => pyruvate (M00001)
* Fatty acid elongation in endoplasmic reticulum (M00415)
* Pentose phosphate pathway, non-oxidative phase, fructose-6P => ribose-5P (M00007)
* Proline biosynthesis, glutamate => proline (M00015)
* Propanoyl-CoA metabolism, propanoyl-CoA => succinyl-CoA (M00741)
* UDP-Glc biosynthesis, Glc => UDP-Glc (M00549)
* Glycine cleavage system (M00621)
* Pyruvate oxidation, pyruvate => acetyl-CoA (M00307)
* beta-Oxidation (M00087)
* Phosphatidylcholine (PC) biosynthesis, PE => PC (M00091)
* Lipoic acid biosynthesis, plants and bacteria, octanoyl-ACP => dihydrolipoyl-E2/H (M00881)
* UDP-GlcNAc biosynthesis, eukaryotes, Fru-6P => UDP-GlcNAc (M00892)
* Pyrimidine deoxyribonucleotide biosynthesis, UDP => dTTP (M00938)
* Proline degradation, proline => glutamate (M00970)
* UDP-Galf biosynthesis, UDP-Glc => UDP-Galf (M01004)
* GDP-Man biosynthesis, Man => GDP-Man (M01015)
* GDP-L-Fuc biosynthesis, L-Fuc => GDP-L-Fuc (M01001)
* GDP-Man biosynthesis, Fru-6P => GDP-Man (M01000)
